Peptidoglycan biosynthesis in Porphyromonas gingivalis
Subsystem of 837.83 (emmamglass/reconstructor), a genome-scale metabolic model of Porphyromonas gingivalis. It holds 7 reactions and 13 genes.
The model file names no subsystems; reactions are grouped by the subsystem or pathway that their identifiers have in BiGG, VMH, KEGG or MetaCyc, so a group may be only a fragment of its pathway.
The model names genes by KEGG entries, such as hmo:HM1_1592. These are probably homologs, not this organism's own genes.

1. Udp-N-Acetylmuramoyl-L-Alanyl-D-Glutamyl-L-Lysine:Alanyl-D-Alanine Ligase (Adp-Forming), EC 6.3.2.10
   UDP-N-acetylmuramoyl-L-alanyl-D-glutamyl-L-lysine + ATP + Ala-Ala <-> UDP-N-acetylmuramoyl-L-alanyl-D-glutamyl-L-lysyl-D-alanyl-D-alanine + ADP + Phosphate + H+  (cytosol)
   Genes: hmo:HM1_1592 or pgt:PGTDC60_1102 or net:Neut_0908

2. [Poly-N-Acetyl-D-Glucosaminyl-(1->4)-(N-Acetyl-D-Muramoylpentapeptide)]-Diphosphoundecaprenol:[N-Acetyl-D-Glucosaminyl-(1->4)-N-Acetyl-D-Muramoylpentapeptide]-Diphosphoundecaprenol Polysaccharidetransferase, EC 2.4.1.129
   Bactoprenyl diphosphate -> Undecaprenyl-diphospho-N-acetylmuramoyl--N-acetylglucosamine-L-ala-D-glu-meso-2-6-diaminopimeloyl-D-ala-D-ala  (cytosol)
   Genes: bsol:FSW04_03905 or cpy:Cphy_1337 or dku:Desku_1321 or dol:Dole_0908

3. Udp-N-Acetyl-D-Glucosamine:Undecaprenyl-Diphospho-N-Acetylmuramoyl-L-Alanyl-Gamma-D-Glutamyl-Meso-2,6-Diaminopimeloyl-D-Alanyl-D-Alanine 4-Beta-N-Acetylglucosaminlytransferase, EC 2.4.1.227
   Undecaprenyl-diphospho-N-acetylmuramoyl-L-alanyl-D-glutamyl-meso-2-6-diaminopimeloyl-D-alanyl-D-alanine + UDP-N-acetylglucosamine <-> Undecaprenyl-diphospho-N-acetylmuramoyl--N-acetylglucosamine-L-ala-D-glu-meso-2-6-diaminopimeloyl-D-ala-D-ala + UDP  (cytosol)
   Genes: pgi:PG_0580 or lxy:O159_16300

4. Undecaprenyl-diphosphate phosphohydrolase, EC 3.6.1.27
   Bactoprenyl diphosphate + H2O -> Undecaprenylphosphate + Phosphate + 2 H+  (cytosol)
   Genes: pgi:PG_1538 or pgi:PG_1587 or gni:GNIT_0311

5. Udpmurac(Oyl-L-Ala-D-Gamma-Glu-L-Lys-D-Ala-D-Ala):Undecaprenyl-Phosphate Phospho-N-Acetylmuramoyl-Pentapeptide-Transferase, EC 2.7.8.13
   UDPMurAc(oyl-L-Ala-D-gamma-Glu-L-Lys-D-Ala-D-Ala) + Undecaprenylphosphate <-> MurAc(oyl-L-Ala-D-gamma-Glu-L-Lys-D-Ala-D-Ala)-diphospho- undecaprenol + UMP  (cytosol)
   Genes: pgi:PG_0577

6. Udp-N-Acetylmuramoyl-L-Alanyl-Gamma-D-Glutamyl-Meso-2,6-Diaminopimeloyl-D-Alanyl-D-Alanine:Undecaprenyl-Phosphate Phospho-N-Acetylmuramoyl-Pentapeptide-Transferase, EC 2.7.8.13
   Undecaprenylphosphate + UDP-N-acetylmuramoyl-L-alanyl-D-glutamyl-6-carboxy-L-lysyl-D-alanyl- D-alanine <-> Undecaprenyl-diphospho-N-acetylmuramoyl-L-alanyl-D-glutamyl-meso-2-6-diaminopimeloyl-D-alanyl-D-alanine + UMP  (cytosol)
   Genes: pgi:PG_0577

7. Udp-N-Acetyl-D-Glucosamine:N-Acetyl-Alpha-D-Muramyl(Oyl-L-Ala-Gamma-D-Glu-L-Lys-D-Ala-D-Ala)-Diphosphoundecaprenol 4-Beta-N-Acetylglucosaminlytransferase, EC 2.4.1.227
   UDP-N-acetylglucosamine + MurAc(oyl-L-Ala-D-gamma-Glu-L-Lys-D-Ala-D-Ala)-diphospho- undecaprenol <-> Undecaprenyl-diphospho-N-acetylmuramoyl-(N-acetylglucosamine)-L-alanyl-gamma-D-glutamyl-L-lysyl-D-alanyl-D-alanine + UDP  (cytosol)
   Genes: pgi:PG_0580 or lxy:O159_16300

Genes: hmo:HM1_1592, pgt:PGTDC60_1102, net:Neut_0908, bsol:FSW04_03905, cpy:Cphy_1337, dku:Desku_1321, dol:Dole_0908, pgi:PG_1538, pgi:PG_1587, gni:GNIT_0311, pgi:PG_0577, pgi:PG_0580, lxy:O159_16300